Chloroalkane and chloroalkene degradation - Streptococcus agalactiae CNCTC 10/84
KEGG pathway sagn00625
Organism: Streptococcus agalactiae CNCTC 10/84 (Prokaryotes > Bacteria > Bacilli > Streptococcus)
Genes are placed on KEGG's reference pathway by orthology. The organism may not use every step.
Class: Metabolism > Xenobiotics biodegradation and metabolism

Reactions:
  trans-3-Chloro-2-propene-1-ol => trans-3-Chloroallyl aldehyde. trans-3-Chloro-2-propene-1-ol + NAD+ <=> trans-3-Chloroallyl aldehyde + NADH + H+ (R05233, EC 1.1.1.1). Catalysed by acetaldehyde dehydrogenase / alcohol dehydrogenase: W903_0089; alcohol dehydrogenase, propanol-preferring: W903_0090.
  cis-3-Chloro-2-propene-1-ol => cis-3-Chloroallyl aldehyde. cis-3-Chloro-2-propene-1-ol + NAD+ <=> cis-3-Chloroallyl aldehyde + NADH + H+ (R05234, EC 1.1.1.1). Catalysed by acetaldehyde dehydrogenase / alcohol dehydrogenase: W903_0089; alcohol dehydrogenase, propanol-preferring: W903_0090.
